# Quorum sensing - Sphingomonas sp. NIBR02145
KEGG pathway spnb02024
Organism: Sphingomonas sp. NIBR02145 (Prokaryotes > Bacteria > Alphaproteobacteria > Sphingomonas)
The steps and any description are KEGG's general ones. This genome's genes are matched to them by orthology.
Only part of this genome's gene assignments is listed here.
Class: Cellular Processes > Cellular community - prokaryotes

Quorum sensing (QS) is a regulatory system that allows bacteria to share information about cell density and adjust gene expression accordingly. All QS bacteria produce and release chemical signal molecules called autoinducers (AIs) that increase in concentration as a function of cell density. The most commonly studied AIs belong to one of the following three categories: acylated homoserine lactones, also referred to as AI-1, used by Gram-negative bacteria; peptide signals, used by Gram-positive bacteria; and AI-2, used by both Gram-negative and Gram-positive bacteria. QS can be divided into at least 4 steps: production of AIs by the bacterial cell; release of AIs, either actively or passively, into the surrounding environment; recognition of AIs by specific receptors; and leading to changes in gene regulation once they exceed a threshold concentration. The processes controlled by QS include virulence, competence, conjugation, antibiotic production, motility, sporulation, and biofilm formation.

Genes
* O3305_08085: alkaline phosphatase family protein [K01114; EC 3.1.4.3]
* ribA (O3305_15260): GTP cyclohydrolase II [K01497; EC 3.5.4.25]
* trpE (O3305_02425): anthranilate synthase component I [K01657; EC 4.1.3.27]
* O3305_19025: AMP-dependent synthetase/ligase [K01897; EC 6.2.1.3]
* O3305_21445: long-chain fatty acid--CoA ligase [K01897; EC 6.2.1.3]
* secA (O3305_02170): preprotein translocase subunit SecA [K03070; EC 7.4.2.8]
* secB (O3305_00030): preprotein translocase subunit SecB [K03071]
* secE (O3305_08665): preprotein translocase subunit SecE [K03073]
* secG (O3305_02965): preprotein translocase subunit SecG [K03075]
* secY (O3305_22010): preprotein translocase subunit SecY [K03076]
* ffh (O3305_01900): signal recognition particle subunit SRP54 [K03106; EC 3.6.5.4]
* ftsY (O3305_01880): fused signal recognition particle receptor [K03110]
* yajC (O3305_12025): preprotein translocase subunit YajC [K03210]
* yidC (O3305_00115): YidC/Oxa1 family membrane protein insertase [K03217]
* hfq (O3305_05035): host factor-I protein [K03666]
* trbL (O3305_19585): type IV secretion system protein TrbL [K07344]
* O3305_19795: thiol-activated cytolysin [K11031]
* ribD (O3305_15655): diaminohydroxyphosphoribosylaminopyrimidine deaminase / 5-amino-6-(5-phosphoribosylamino)uracil reductase [K11752; EC 3.5.4.26, 1.1.1.193]
* trbB (O3305_19610): type IV secretion system protein TrbB [K20527; EC 7.4.2.8]
* trbG (O3305_19575): type IV secretion system protein TrbG [K20532]
